UTI89 (PaulineGHG/aucomana): NAD salvage pathway V (PNC V cycle)
Organism: an organism or community that the file does not name
4 reactions and 5 genes.

- H2O + nicotinamide => ammonium + nicotinate in the cytosol. pyrazinamidase/nicotinamidase, encoded by (UTI89_C1964) or (UTI89_C4409).
- nicotinate + ATP + 5-phospho-α-D-ribose 1-diphosphate + H2O => ADP + phosphate + β-nicotinate D-ribonucleotide + diphosphate in the cytosol. nicotinate phosphoribosyltransferase, encoded by UTI89_C1003.
- ATP + H+ + β-nicotinate D-ribonucleotide => nicotinate adenine dinucleotide + diphosphate in the cytosol. nicotinate-nucleotide adenylyltransferase, encoded by UTI89_C0642.
- ATP + L-glutamine + nicotinate adenine dinucleotide + H2O => H+ + L-glutamate + AMP + diphosphate + NAD+ in the cytosol. NH(3)-dependent NAD(+) synthetase, encoded by UTI89_C1934.